Fatty Acid Degradation in an organism or community that the file does not name
Subsystem of cochliobolus_maize_leaf_community (niazchebuet/mazie_CH), a genome-scale metabolic model of an organism or community that the file does not name. It holds 27 reactions and 13 genes.
The model file names no subsystems; reactions are grouped by the subsystem or pathway that their identifiers have in BiGG, VMH, KEGG or MetaCyc, so a group may be only a fragment of its pathway.

reaction | equation | compartment | EC | gene rule | PMID
RNBC_19 | Oxygen + Octadecanoyl-CoA ⇌ Hydrogen peroxide + Octadec-2-enoyl-CoA | compartment p | - | 399528 | -
Acetyl-CoA acetyl-CoA C-acetyltransferase | Acetoacetyl-CoA + CoA → 2 Acetyl-CoA | cytosol | - | GRMZM2G085474 | -
Acetyl-CoA acetyl-CoA C-acetyltransferase | Acetoacetyl-CoA + CoA → 2 Acetyl-CoA | d | - | GRMZM2G085474 | -
Aldehyde NAD+ oxidoreductase | H2O + NAD + Aldehyde → H+ + NADH + Fatty Acid | cytosol | - | GRMZM2G130440 | -
aldehyde acceptor oxidoreductase | H2O + Acceptor + Aldehyde ⇌ Donor-H2 + Fatty Acid | cytosol | - | GRMZM2G050984 | -
aldehyde acceptor oxidoreductase | H2O + Aldehyde + Acceptor ⇌ Donor-H2 + Fatty Acid | mitochondrion | - | GRMZM2G050984 | -
aldehyde acceptor oxidoreductase | Acceptor + H2O + Aldehyde ⇌ Donor-H2 + Fatty Acid | compartment x | - | GRMZM2G050984 | -
aldehyde acceptor oxidoreductase | H2O + Acceptor + Aldehyde ⇌ Donor-H2 + Fatty Acid | d | - | GRMZM2G050984 | -
aldehyde acceptor oxidoreductase | H2O + Aldehyde + Acceptor ⇌ Donor-H2 + Fatty Acid | nucleus | - | GRMZM2G050984 | -
aldehyde acceptor oxidoreductase | Fatty Acid + Donor-H2 → H2O + Acceptor + Aldehyde | q | - | GRMZM2G050984 | -
butanoyl-CoA electron-transfer flavoprotein 2,3-oxidoreductase | Butanoyl-CoA + FAD → Crotonoyl-CoA + FADH2 | compartment x | - | GRMZM2G014136 or GRMZM2G052389 or GRMZM2G014136 or GRMZM2G002959 or GRMZM2G014136 or GRMZM2G099666 or GRMZM2G014136 or GRMZM2G001297 or GRMZM2G052389 or GRMZM2G002959 or GRMZM2G052389 or GRMZM2G099666 or GRMZM2G052389 or GRMZM2G001297 or GRMZM2G002959 or GRMZM2G099666 or GRMZM2G002959 or GRMZM2G001297 or GRMZM2G099666 or GRMZM2G001297 | -
(S)-3-Hydroxybutanoyl-CoA hydro-lyase | (S)-3-Hydroxybutanoyl-CoA ⇌ H2O + Crotonoyl-CoA | compartment x | - | GRMZM2G132903 or GRMZM2G033491 or GRMZM2G158629 | -
palmitoyl-CoA electron-transfer flavoprotein 2,3-oxidoreductase | C16:0-Fa_CoA + FAD → Trans-Hexadec-2-Enoyl-CoA + FADH2 | cytosol | - | GRMZM2G449033 | -
palmitoyl-CoA electron-transfer flavoprotein 2,3-oxidoreductase | FAD + C16:0-Fa_CoA → FADH2 + Trans-Hexadec-2-Enoyl-CoA | mitochondrion | - | GRMZM2G449033 | -
palmitoyl-CoA electron-transfer flavoprotein 2,3-oxidoreductase | FAD + C16:0-Fa_CoA → FADH2 + Trans-Hexadec-2-Enoyl-CoA | compartment p | - | GRMZM2G449033 | -
palmitoyl-CoA electron-transfer flavoprotein 2,3-oxidoreductase | FAD + C16:0-Fa_CoA → FADH2 + Trans-Hexadec-2-Enoyl-CoA | compartment x | - | GRMZM2G449033 | -
palmitoyl-CoA electron-transfer flavoprotein 2,3-oxidoreductase | FAD + C16:0-Fa_CoA → Trans-Hexadec-2-Enoyl-CoA + FADH2 | d | - | GRMZM2G449033 | -
palmitoyl-CoA electron-transfer flavoprotein 2,3-oxidoreductase | FAD + C16:0-Fa_CoA → FADH2 + Trans-Hexadec-2-Enoyl-CoA | nucleus | - | GRMZM2G449033 | -
palmitoyl-CoA electron-transfer flavoprotein 2,3-oxidoreductase | C16:0-Fa_CoA + FAD → FADH2 + Trans-Hexadec-2-Enoyl-CoA | q | - | GRMZM2G449033 | -
(S)-3-Hydroxybutanoyl-CoA NAD+ oxidoreductase | (S)-3-Hydroxybutanoyl-CoA + NAD ⇌ H+ + NADH + Acetoacetyl-CoA | compartment x | - | GRMZM2G132903 | -
Acetyl-CoA acetyl-CoA C-acetyltransferase | Acetoacetyl-CoA + CoA → 2 Acetyl-CoA | compartment x | - | GRMZM2G085474 | -
glutaryl-CoA electron-transfer flavoprotein 2,3-oxidoreductase (decarboxylating) | Glutaryl-CoA + FAD → CO2 + FADH2 + Crotonoyl-CoA | compartment x | - | GRMZM2G002959 | -
octanoyl-CoA electron-transfer flavoprotein 2-oxidoreductase | Octanoyl-CoA + FAD → Trans-Oct-2-Enoyl-CoA + FADH2 | compartment x | - | GRMZM2G014136 or GRMZM2G052389 or GRMZM2G014136 or GRMZM2G002959 or GRMZM2G014136 or GRMZM2G099666 or GRMZM2G014136 or GRMZM2G001297 or GRMZM2G052389 or GRMZM2G002959 or GRMZM2G052389 or GRMZM2G099666 or GRMZM2G052389 or GRMZM2G001297 or GRMZM2G002959 or GRMZM2G099666 or GRMZM2G002959 or GRMZM2G001297 or GRMZM2G099666 or GRMZM2G001297 | -
lauroyl-CoA electron-transfer flavoprotein 2,3-oxidoreductase | Lauroyl-CoA + FAD → 2-Trans-Dodecenoyl-CoA + FADH2 | compartment x | - | GRMZM2G014136 or GRMZM2G052389 or GRMZM2G014136 or GRMZM2G002959 or GRMZM2G014136 or GRMZM2G099666 or GRMZM2G014136 or GRMZM2G001297 or GRMZM2G052389 or GRMZM2G002959 or GRMZM2G052389 or GRMZM2G099666 or GRMZM2G052389 or GRMZM2G001297 or GRMZM2G002959 or GRMZM2G099666 or GRMZM2G002959 or GRMZM2G001297 or GRMZM2G099666 or GRMZM2G001297 | -
tetradecanoyl-CoA electron-transfer flavoprotein 2,3-oxidoreductase | Tetradecanoyl-CoA + FAD → Trans-Tetradec-2-Enoyl-CoA + FADH2 | compartment x | - | GRMZM2G014136 or GRMZM2G052389 or GRMZM2G014136 or GRMZM2G002959 or GRMZM2G014136 or GRMZM2G099666 or GRMZM2G014136 or GRMZM2G001297 or GRMZM2G052389 or GRMZM2G002959 or GRMZM2G052389 or GRMZM2G099666 or GRMZM2G052389 or GRMZM2G001297 or GRMZM2G002959 or GRMZM2G099666 or GRMZM2G002959 or GRMZM2G001297 or GRMZM2G099666 or GRMZM2G001297 | -
hexanoyl-CoA electron-transfer flavoprotein 2,3-oxidoreductase | FAD + Hexanoyl-CoA → FADH2 + Trans-Hex-2-Enoyl-CoA | compartment x | - | GRMZM2G014136 or GRMZM2G052389 or GRMZM2G014136 or GRMZM2G002959 or GRMZM2G014136 or GRMZM2G099666 or GRMZM2G014136 or GRMZM2G001297 or GRMZM2G052389 or GRMZM2G002959 or GRMZM2G052389 or GRMZM2G099666 or GRMZM2G052389 or GRMZM2G001297 or GRMZM2G002959 or GRMZM2G099666 or GRMZM2G002959 or GRMZM2G001297 or GRMZM2G099666 or GRMZM2G001297 | -
decanoyl-CoA electron-transfer flavoprotein 2,3-oxidoreductase | Decanoyl-CoA + FAD → FADH2 + Trans-Dec-2-Enoyl-CoA | compartment x | - | GRMZM2G014136 or GRMZM2G052389 or GRMZM2G014136 or GRMZM2G002959 or GRMZM2G014136 or GRMZM2G099666 or GRMZM2G014136 or GRMZM2G001297 or GRMZM2G052389 or GRMZM2G002959 or GRMZM2G052389 or GRMZM2G099666 or GRMZM2G052389 or GRMZM2G001297 or GRMZM2G002959 or GRMZM2G099666 or GRMZM2G002959 or GRMZM2G001297 or GRMZM2G099666 or GRMZM2G001297 | -

Genes: 399528, GRMZM2G085474, GRMZM2G130440, GRMZM2G050984, GRMZM2G014136, GRMZM2G052389, GRMZM2G002959, GRMZM2G099666, GRMZM2G001297, GRMZM2G449033, GRMZM2G132903, GRMZM2G033491, GRMZM2G158629